One subsystem of AGORA 1.03 Bacteroides xylanisolvens XB1A, a genome-scale metabolic model of Bacteroides xylanisolvens XB1A: 14 reactions and 16 genes.

1. arabinose-5-phosphate isomerase, EC 5.3.1.13
   D-ribulose 5-phosphate(2-) <=> D-Arabinose 5-phosphate  (cytosol)
   Genes: 657309.4.peg.1346

2. altronate hydrolase, EC 4.2.1.7
   D-Altronate => 2-Dehydro-3-deoxy-D-gluconate + H2O  (cytosol)
   Genes: 657309.4.peg.3160

3. 2-dehydro-3-deoxygluconokinase, EC 2.7.1.178, 2.7.1.45
   2-Dehydro-3-deoxy-D-gluconate + ATP => 2-Dehydro-3-deoxy-D-gluconate 6-phosphate + ADP + H+  (cytosol)
   Genes: 657309.4.peg.3914

4. L-arabinose isomerase, EC 5.3.1.4, 5.3.1.5
   L-arabinose <=> L-Ribulose  (cytosol)
   Genes: 657309.4.peg.337

5. glucuronate isomerase (D-glucuronate), EC 5.3.1.12
   D-glucuronate <=> D-Fructuronate  (cytosol)
   Genes: 657309.4.peg.4116 and 657309.4.peg.4122

6. Mannonate oxidoreductase, EC 1.1.1.57
   D-Mannonate + NAD+ <=> D-Fructuronate + H+ + NADH  (cytosol)
   Genes: 657309.4.peg.3420

7. glucuronate isomerase (D-galacturonate), EC 5.3.1.12
   D-Galacturonate <=> D-Tagaturonate  (cytosol)
   Genes: 657309.4.peg.4116 and 657309.4.peg.4122

8. tagaturonate reductase, EC 1.1.1.58
   D-Altronate + NAD+ <=> H+ + NADH + D-Tagaturonate  (cytosol)
   Genes: 657309.4.peg.4114

9. D-mannonate hydrolyase, EC 4.2.1.8
   D-Mannonate => 2-Dehydro-3-deoxy-D-gluconate + H2O  (cytosol)
   Genes: 657309.4.peg.3419

10. L-ribulose-5-phosphate 3-epimerase
   L-Ribulose 5-phosphate <=> L-Xylulose 5-phosphate  (cytosol)
   Genes: 657309.4.peg.1891

11. L-ribulose-phosphate 4-epimerase, EC 5.1.3.4
   L-Ribulose 5-phosphate <=> D-xylulose 5-phosphate(2-)  (cytosol)
   Genes: 657309.4.peg.338

12. Rhamnulokinase
   ATP + L-xylulose <=> ADP + H+ + L-Xylulose 1-phosphate  (cytosol)
   Genes: 657309.4.peg.3803

13. UDPglucoseNAD+ oxidoreductase
   H2O + 2 NAD+ + UDPglucose <=> 3 H+ + 2 NADH + UDP-D-glucuronate  (cytosol)
   Genes: 657309.4.peg.2721 or 657309.4.peg.383 or 657309.4.peg.4108

14. xylose isomerase, EC 5.3.1.5
   aldehydo-D-xylose <=> D-xylulose  (cytosol)
   Genes: 657309.4.peg.4168

Subsystem: Pentose and glucuronate interconversions